PlantCoreMetabolism v2.0.0 (cropsinsilico/tissue-specific-FBA-models): glyoxylatecycle
Organism: an organism or community that the file does not name
12 reactions.

reaction | equation | compartment | EC | gene rule | PMID
ACONITATEDEHYDR-RXN:Aconitate hydratase | Citrate ⇌ CIS-ACONITATE + H2O | cytoplasm | 4.2.1.3 | - | -
ACONITATEHYDR-RXN:NIL | CIS-ACONITATE + H2O ⇌ THREO-DS-ISO-CITRATE | cytoplasm | 4.2.1.3 | - | -
ISOCIT-CLEAV-RXN:Isocitrate lyase | THREO-DS-ISO-CITRATE → Succinate + Glyoxalate | peroxisome | 4.1.3.1 | - | -
MALSYN-RXN:NIL | H2O + Glyoxalate + ACETYL-COA → L-Malate + CO-A + H+ | peroxisome | 2.3.3.9 | - | -
MALATE-DEH-RXN:Malate dehydrogenase | L-Malate + NAD ⇌ OXALACETIC_ACID + NADH + H+ | peroxisome | 1.1.1.37 | - | -
CITSYN-RXN:Citrate (si)-synthase | H2O + OXALACETIC_ACID + ACETYL-COA → H+ + Citrate + CO-A | peroxisome | 2.3.3.1 | - | -
MALATE-DEH-RXN:Malate dehydrogenase | L-Malate + NAD ⇌ OXALACETIC_ACID + H+ + NADH | cytoplasm | 1.1.1.37 | - | -
MALATE-DEH-RXN:Malate dehydrogenase | NAD + L-Malate ⇌ NADH + H+ + OXALACETIC_ACID | plastid | 1.1.1.37 | - | -
MALATE-DEH-RXN:Malate dehydrogenase | L-Malate + NAD ⇌ H+ + NADH + OXALACETIC_ACID | mitochondrion | 1.1.1.37 | - | -
CITSYN-RXN:Citrate (si)-synthase | H2O + ACETYL-COA + OXALACETIC_ACID → CO-A + Citrate + H+ | mitochondrion | 2.3.3.1 | - | -
ACONITATEDEHYDR-RXN:Aconitate hydratase | Citrate ⇌ CIS-ACONITATE + H2O | mitochondrion | 4.2.1.3 | - | -
ACONITATEHYDR-RXN:NIL | CIS-ACONITATE + H2O ⇌ THREO-DS-ISO-CITRATE | mitochondrion | 4.2.1.3 | - | -